One subsystem of AGORA2 Mycobacterium abscessus 4S 0303, a genome-scale metabolic model of Mycobacterium abscessus 4S 0303, version 2.01: 9 reactions and 22 genes.
Reactions are grouped by the subsystem they have in other AGORA2 strains.

1. Acetyl Coenzyme A C-Acetyltransferase, EC 2.3.1.9
   2 Acetyl-CoA ⇌ Acetoacetyl-CoA + CoA  (cytoplasm)
   Genes: HJ81_RS17395 or HJ81_RS20510 or HJ81_RS02430 or HJ81_RS17465 or HJ81_RS19575 or HJ81_RS13175 or HJ81_RS15930 or HJ81_RS16835 or HJ81_RS14635 or HJ81_RS07320 or HJ81_RS15930 or HJ81_RS16835 or HJ81_RS14635 or HJ81_RS02430 or HJ81_RS05640 or HJ81_RS07320 or HJ81_RS19575
   Rhea 21039; KEGG R00238; MetaNetX MNXR95194

2. anthranilate synthase, EC 4.1.3.27
   chorismate + L-glutamine → anthranilate + L-glutamate + H+ + Pyruvate  (cytoplasm)
   Genes: 1001722.3.2356_1.peg or 1001722.3.4746_2.peg
   MetaNetX MNXR32743

3. anthranilate phosphoribosyltransferase, EC 2.4.2.18
   anthranilate + 5-Phospho-alpha-D-ribose 1-diphosphate → Diphosphate + N-(5-Phospho-D-ribosyl)anthranilate  (cytoplasm)
   Genes: 1001722.3.2168_5.peg
   MetaNetX MNXR68365

4. phosphoribosylanthranilate isomerase, EC 5.3.1.24
   N-(5-Phospho-D-ribosyl)anthranilate ⇌ 1-(2-Carboxyphenylamino)-1-deoxy-D-ribulose 5-phosphate  (cytoplasm)
   Genes: 1001722.3.2365_7.peg
   MetaNetX MNXR4422

5. indole-3-glycerol-phosphate synthase, EC 4.1.1.48
   1-(2-Carboxyphenylamino)-1-deoxy-D-ribulose 5-phosphate + H+ → C-(3-Indolyl)-glycerol 3-phosphate + CO2 + H2O  (cytoplasm)
   Genes: 1001722.3.2354_9.peg
   MetaNetX MNXR3091

6. tryptophan synthase (indoleglycerol phosphate), EC 4.2.1.20
   C-(3-Indolyl)-glycerol 3-phosphate + L-serine → Glyceraldehyde 3-phosphate + H2O + L-tryptophan  (cytoplasm)
   Genes: 1001722.3.2352_10.peg or 1001722.3.2353_11.peg
   MetaNetX MNXR7565

7. (1S,2R)-1-C-(indol-3-yl)glycerol 3-phosphate, EC 4.2.1.20
   C-(3-Indolyl)-glycerol 3-phosphate ⇌ Glyceraldehyde 3-phosphate + Indole  (cytoplasm)
   Genes: HJ81_RS11635 and HJ81_RS11640
   MetaNetX MNXR9546

8. tryptophan synthase (indole), EC 4.2.1.122, 4.2.1.20
   Indole + L-serine → H2O + L-tryptophan  (cytoplasm)
   Genes: HJ81_RS11640 and HJ81_RS11635

9. anthranilate synthase 2, EC 4.1.3.27
   chorismate + Ammonium → anthranilate + H2O + H+ + Pyruvate  (cytoplasm)
   Genes: HJ81_RS11620 and HJ81_RS00185
   MetaNetX MNXR81688

Subsystem: Tryptophan metabolism